Transport in [Bacteroides] pectinophilus ATCC 43243
Subsystem of . (ModelSEED/MicrobiomeNotebooks), a genome-scale metabolic model of [Bacteroides] pectinophilus ATCC 43243. It holds 95 reactions and 78 genes.
The model file names no subsystems; reactions are grouped by the subsystem or pathway that their identifiers have in BiGG, VMH, KEGG or MetaCyc, so a group may be only a fragment of its pathway.

- H+ [extracellular] + Fumarate [extracellular] ⇌ H+ [cytosol] + Fumarate [cytosol]. Transport of dicarboxylates, extracellular (EC 2.A.56.-.-), encoded by IIKDLL_02810 or IIKDLL_12385.
- Succinate [extracellular] + H+ [extracellular] ⇌ Succinate [cytosol] + H+ [cytosol]. Transport of succinate, extracellular (EC 2.A.56.-.-), encoded by IIKDLL_02810 or IIKDLL_12385.
- H2O [cytosol] + ATP [cytosol] + Pb [cytosol] → ADP [cytosol] + Phosphate [cytosol] + H+ [cytosol] + Pb [extracellular]. Lead (Pb+2) ABC transporter, encoded by IIKDLL_03125 or IIKDLL_03435 or IIKDLL_10675 or IIKDLL_10680.
- H2O [cytosol] + ATP [cytosol] + L-alanylglycine [extracellular] → ADP [cytosol] + Phosphate [cytosol] + H+ [cytosol] + L-alanylglycine [cytosol]. oligopeptide-transporting ATPase (EC 3.6.3.23, 3.A.1.5.-), encoded by IIKDLL_09265.
- H2O [cytosol] + ATP [cytosol] + ala-L-Thr-L [extracellular] → ADP [cytosol] + Phosphate [cytosol] + H+ [cytosol] + ala-L-Thr-L [cytosol]. Dipeptide transport via ABC system (ala-thr) (EC 3.A.1.5.-), encoded by IIKDLL_09265.
- H2O [cytosol] + ATP [cytosol] + ala-L-glu-L [extracellular] → ADP [cytosol] + Phosphate [cytosol] + H+ [cytosol] + ala-L-glu-L [cytosol]. Dipeptide transport via ABC system (ala-glu) (EC 3.A.1.5.-), encoded by IIKDLL_09265.
- Phosphoenolpyruvate [cytosol] + Salicin [extracellular] ⇌ Pyruvate [cytosol] + Salicin-6P [cytosol]. salicin transport via PEP:Pyr PTS, encoded by IIKDLL_09225.
- Phosphoenolpyruvate [cytosol] + GLUM [extracellular] ⇌ Pyruvate [cytosol] + D-Glucosamine phosphate [cytosol]. D-glucosamine transport via PEP:Pyr PTS, encoded by IIKDLL_09225.
- Phosphoenolpyruvate [cytosol] + D-Fructose [extracellular] ⇌ Pyruvate [cytosol] + D-fructose-1-phosphate [cytosol]. D-fructose transport via PEP:Pyr PTS, encoded by IIKDLL_09235 and IIKDLL_09235 and IIKDLL_09225 and IIKDLL_09235.
- Phosphoenolpyruvate [cytosol] + D-Mannitol [extracellular] ⇌ Pyruvate [cytosol] + D-mannitol-1-phosphate [cytosol]. mannitol transport via PEP:Pyr PTS, encoded by IIKDLL_09225.
- Phosphoenolpyruvate [cytosol] + Maltose [extracellular] ⇌ Pyruvate [cytosol] + maltose-6-phosphate [cytosol]. maltose transport via PEP:Pyr PTS, encoded by IIKDLL_09225.
- Phosphoenolpyruvate [cytosol] + Sucrose [extracellular] ⇌ Pyruvate [cytosol] + 6-Phosphosucrose [cytosol]. sucrose transport via PEP:Pyr PTS, encoded by IIKDLL_09225.
- Phosphoenolpyruvate [cytosol] + Dulcose [extracellular] ⇌ Pyruvate [cytosol] + Galactitol 1-phosphate [cytosol]. Galactitol transport via PEP:Pyr PTS, encoded by IIKDLL_09225.
- Phosphoenolpyruvate [cytosol] + N-Acetyl-D-glucosamine [extracellular] ⇌ Pyruvate [cytosol] + N-Acetyl-D-glucosamine 6-phosphate [cytosol]. N-Acetyl-D-glucosamine transport via PEP:Pyr PTS, encoded by IIKDLL_09225.
- Phosphoenolpyruvate [cytosol] + Ursin [extracellular] ⇌ Pyruvate [cytosol] + Arbutin-6P [cytosol]. arbutin transport via PEP:Pyr PTS, encoded by IIKDLL_09225.
- Phosphoenolpyruvate [cytosol] + D-Mannose [extracellular] ⇌ Pyruvate [cytosol] + D-mannose-6-phosphate [cytosol]. D-mannose transport via PEP:Pyr PTS, encoded by IIKDLL_09225.
- Phosphoenolpyruvate [cytosol] + TRHL [extracellular] ⇌ Pyruvate [cytosol] + Trehalose 6-phosphate [cytosol]. trehalose transport via PEP:Pyr PTS, encoded by IIKDLL_09225.
- Pyruvate [extracellular] + H+ [extracellular] ⇌ Pyruvate [cytosol] + H+ [cytosol]. pyruvate reversible transport via proton symport, no gene assigned.
- L-Proline [extracellular] + Na+ [extracellular] ⇌ L-Proline [cytosol] + Na+ [cytosol]. Na+/Proline-L symporter, encoded by IIKDLL_03525.
- H2O [cytosol] + ATP [cytosol] + Cd2+ [cytosol] → ADP [cytosol] + Phosphate [cytosol] + H+ [cytosol] + Cd2+ [extracellular]. Cadmium-translocating P-type ATPase (EC 3.6.3.3, 3.6.3.46, 3.A.3.-.-), encoded by IIKDLL_03125 or IIKDLL_03435 or IIKDLL_10675 or IIKDLL_10680.
- L-Glutamate [extracellular] + Na+ [extracellular] ⇌ L-Glutamate [cytosol] + Na+ [cytosol]. Na+/glutamate symport, encoded by IIKDLL_02605 or IIKDLL_02950.
- L-Glutamate [extracellular] + H+ [extracellular] ⇌ L-Glutamate [cytosol] + H+ [cytosol]. GLUt2, encoded by IIKDLL_02605.
- Ca2+ [cytosol] + H+ [extracellular] ⇌ Ca2+ [extracellular] + H+ [cytosol]. calcium transport in/out via proton antiporter (EC 2.A.19.-.-), encoded by IIKDLL_03555.
- H+ [extracellular] + L-Leucine [extracellular] ⇌ H+ [cytosol] + L-Leucine [cytosol]. Branched chain amino acid:H+ symporter (Leucine), encoded by IIKDLL_02790 or IIKDLL_02795.
- H+ [extracellular] + chromate [cytosol] ⇌ H+ [cytosol] + chromate [extracellular]. chromate transport out via proton antiport (EC 2.A.51.-.-), encoded by IIKDLL_02345.
- H2O [cytosol] + ATP [cytosol] + Cys-Gly [extracellular] → ADP [cytosol] + Phosphate [cytosol] + H+ [cytosol] + Cys-Gly [cytosol]. oligopeptide-transporting ATPase (EC 3.6.3.23, 3.A.1.5.-), encoded by IIKDLL_02375 and IIKDLL_09265 and IIKDLL_02385.
- H+ [extracellular] + GLCN [extracellular] ⇌ H+ [cytosol] + GLCN [cytosol]. D-gluconate transport via proton symport, reversible, encoded by IIKDLL_12845.
- NH3 [extracellular] ⇌ NH3 [cytosol]. Ammonia transport via diffusion, encoded by IIKDLL_08625.
- H2O [cytosol] + ATP [cytosol] + Ni2+ [extracellular] → ADP [cytosol] + Phosphate [cytosol] + H+ [cytosol] + Ni2+ [cytosol]. nickel transport via ABC system (EC 3.6.3.24, 7.2.2.i), encoded by IIKDLL_03480.
- H+ [extracellular] + K+ [extracellular] ⇌ H+ [cytosol] + K+ [cytosol]. potassium irreversible transport via proton symporter (EC 2.A.37.-.-), encoded by IIKDLL_05725 or IIKDLL_05720.
- H2O [cytosol] + ATP [cytosol] + Gly-Met [extracellular] → ADP [cytosol] + Phosphate [cytosol] + H+ [cytosol] + Gly-Met [cytosol]. oligopeptide-transporting ATPase (EC 3.6.3.23, 3.A.1.5.-), encoded by IIKDLL_09265.
- H2O [cytosol] + ATP [cytosol] + Phosphate [extracellular] → ADP [cytosol] + 2 Phosphate [cytosol] + H+ [cytosol]. phosphate-transporting ATPase (EC 3.6.3.27, 3.A.1.7.-, 7.3.2.1), encoded by (IIKDLL_02285 and IIKDLL_02300 and IIKDLL_02295 and IIKDLL_02290) or IIKDLL_01540 or IIKDLL_01555 or IIKDLL_02735 or IIKDLL_03220 or IIKDLL_04185 or IIKDLL_09805 or IIKDLL_10365.
- H2O [cytosol] + ATP [cytosol] + ala-L-asp-L [extracellular] → ADP [cytosol] + Phosphate [cytosol] + H+ [cytosol] + ala-L-asp-L [cytosol]. oligopeptide-transporting ATPase (EC 3.6.3.23, 3.A.1.5.-), encoded by IIKDLL_09265.
- H+ [extracellular] + L-Isoleucine [extracellular] ⇌ H+ [cytosol] + L-Isoleucine [cytosol]. Branched chain amino acid:H+ symporter (Isoleucine), encoded by IIKDLL_02790 or IIKDLL_02795.
- H2O [cytosol] + ATP [cytosol] + Gly-Phe [extracellular] → ADP [cytosol] + Phosphate [cytosol] + H+ [cytosol] + Gly-Phe [cytosol]. Gly-Phe ABC transporters (EC 3.A.1.5.-), encoded by IIKDLL_09265.
- H2O [cytosol] + ATP [cytosol] + Spermidine [extracellular] → ADP [cytosol] + Phosphate [cytosol] + H+ [cytosol] + Spermidine [cytosol]. spermidine transport via ABC system (EC 3.6.3.31), encoded by IIKDLL_01695 and IIKDLL_01685 and IIKDLL_01690 and IIKDLL_01680.
- H+ [extracellular] + Xylose [extracellular] ⇌ H+ [cytosol] + Xylose [cytosol]. D-xylose transport in via proton symport, encoded by IIKDLL_01260.
- L-Aspartate [extracellular] + H+ [extracellular] ⇌ L-Aspartate [cytosol] + H+ [cytosol]. Aspartate-H+ symport, encoded by IIKDLL_02605.
- H2O [cytosol] + ATP [cytosol] + Gly-Cys [extracellular] → ADP [cytosol] + Phosphate [cytosol] + H+ [cytosol] + Gly-Cys [cytosol]. Gly-Cys ABC transporters (EC 3.A.1.5.-), encoded by IIKDLL_09265 and (IIKDLL_02390 or IIKDLL_03490) and IIKDLL_03495.
- H2O [cytosol] + ATP [cytosol] + Putrescine [extracellular] → ADP [cytosol] + Phosphate [cytosol] + H+ [cytosol] + Putrescine [cytosol]. putrescine transport via ABC system (EC 3.6.3.31), encoded by IIKDLL_01695 and IIKDLL_01685 and IIKDLL_01690 and IIKDLL_01680.
- H+ [extracellular] + XAN [extracellular] ⇌ H+ [cytosol] + XAN [cytosol]. Xanthine ion-coupled transport (EC 2.A.40.-.-), encoded by IIKDLL_10805.
- H2O [cytosol] + ATP [cytosol] + Gly-Gln [extracellular] → ADP [cytosol] + Phosphate [cytosol] + H+ [cytosol] + Gly-Gln [cytosol]. oligopeptide-transporting ATPase (EC 3.6.3.23, 3.A.1.5.-), encoded by IIKDLL_09265.
- H+ [extracellular] + Riboflavin [extracellular] ⇌ H+ [cytosol] + Riboflavin [cytosol]. riboflavin transport in via proton symport, encoded by IIKDLL_06750.
- H2O [cytosol] + ATP [cytosol] + Maltose [extracellular] → ADP [cytosol] + Phosphate [cytosol] + H+ [cytosol] + Maltose [cytosol]. Maltose-ABC transport (EC 3.6.3.18, 3.6.3.19, 3.A.1.1.-), encoded by (IIKDLL_01535 or IIKDLL_11795) and (IIKDLL_01535 or IIKDLL_11790).
- Formate [extracellular] + H+ [extracellular] ⇌ Formate [cytosol] + H+ [cytosol]. formate transport in via proton symport, encoded by IIKDLL_04635 or IIKDLL_07225.
- H2O [cytosol] + ATP [cytosol] + Gly-Tyr [extracellular] → ADP [cytosol] + Phosphate [cytosol] + H+ [cytosol] + Gly-Tyr [cytosol]. Gly-Try ABC transporters (EC 3.A.1.5.-), encoded by IIKDLL_09265.
- H2O [cytosol] + ATP [cytosol] + Sulfate [extracellular] → ADP [cytosol] + Phosphate [cytosol] + Sulfate [cytosol] + H+ [cytosol]. sulfate-transporting ATPase (EC 3.6.3.25), encoded by IIKDLL_04575 and IIKDLL_04570.
- Sulfate [extracellular] + H+ [extracellular] ⇌ Sulfate [cytosol] + H+ [cytosol]. sulfate transport in via proton symport (EC 2.A.53.-.-), encoded by IIKDLL_03195 or IIKDLL_09855.
- H+ [cytosol] + Na+ [extracellular] ⇌ H+ [extracellular] + Na+ [cytosol]. Proton sodium antiport, encoded by IIKDLL_06265 or IIKDLL_03555 or IIKDLL_03520 or IIKDLL_02915.
- H2O [cytosol] + ATP [cytosol] + Ala-Leu [extracellular] → ADP [cytosol] + Phosphate [cytosol] + H+ [cytosol] + Ala-Leu [cytosol]. oligopeptide-transporting ATPase (EC 3.6.3.23, 3.A.1.5.-), encoded by IIKDLL_09265.
- H2O [cytosol] + ATP [cytosol] + gly-asp-L [extracellular] → ADP [cytosol] + Phosphate [cytosol] + H+ [cytosol] + gly-asp-L [cytosol]. oligopeptide-transporting ATPase (EC 3.6.3.23), encoded by IIKDLL_09265.
- D-Glucose [extracellular] + Phosphoenolpyruvate [cytosol] → Pyruvate [cytosol] + D-glucose-6-phosphate [cytosol]. D-glucose transport via PEP:Pyr PTS, encoded by (IIKDLL_03265 or IIKDLL_09230) and IIKDLL_09225.
- Phosphate [extracellular] + 3 Na+ [extracellular] → Phosphate [cytosol] + 3 Na+ [cytosol]. phosphate transport in/out via three Na+ symporter (EC 2.A.58.-.-), encoded by IIKDLL_08190.
- H2O [cytosol] + ATP [cytosol] + gly-pro-L [extracellular] → ADP [cytosol] + Phosphate [cytosol] + H+ [cytosol] + gly-pro-L [cytosol]. Dipeptide transport via ABC system (gly-pro-L) (EC 3.A.1.5.-), encoded by IIKDLL_09265.
- Mg [cytosol] ⇌ Mg [extracellular]. magnesium transport in/out via permease (no H+) (EC 1.A.35.-.-), encoded by IIKDLL_03065 or IIKDLL_10865.
- H2O [cytosol] + ATP [cytosol] + Gly-Leu [extracellular] → ADP [cytosol] + Phosphate [cytosol] + H+ [cytosol] + Gly-Leu [cytosol]. Gly-Leu ABC transporters (EC 3.A.1.5.-), encoded by IIKDLL_09265.
- H2O [cytosol] + ATP [cytosol] + BIOT [extracellular] → ADP [cytosol] + Phosphate [cytosol] + H+ [cytosol] + BIOT [cytosol]. Biotin ABC transporter, encoded by IIKDLL_02140.
- H2O [cytosol] + ATP [cytosol] + Vitamin B12 [extracellular] → ADP [cytosol] + Phosphate [cytosol] + H+ [cytosol] + Vitamin B12 [cytosol]. Vitamin ABC transport, encoded by (IIKDLL_01025 or IIKDLL_02730 or IIKDLL_09005) and (IIKDLL_02735 or IIKDLL_09000) and (IIKDLL_02740 or IIKDLL_09010).
- H2O [cytosol] + ATP [cytosol] + gly-glu-L [extracellular] → ADP [cytosol] + Phosphate [cytosol] + H+ [cytosol] + gly-glu-L [cytosol]. Dipeptide transport via ABC system (gly-glu), encoded by IIKDLL_09265.
- H+ [extracellular] + L-Valine [extracellular] ⇌ H+ [cytosol] + L-Valine [cytosol]. L-valine transport in via proton symport, encoded by IIKDLL_02790 or IIKDLL_02795.
- H2O [cytosol] + ATP [cytosol] + Ala-Gln [extracellular] → ADP [cytosol] + Phosphate [cytosol] + H+ [cytosol] + Ala-Gln [cytosol]. oligopeptide-transporting ATPase (EC 3.6.3.23, 3.A.1.5.-), encoded by IIKDLL_09265.
- H2O [cytosol] + ATP [cytosol] + met-L-ala-L [extracellular] → ADP [cytosol] + Phosphate [cytosol] + H+ [cytosol] + met-L-ala-L [cytosol]. Dipeptide transport via ABC system (met-ala) (EC 3.A.1.5.-), encoded by IIKDLL_09265.
- H2O [cytosol] + ATP [cytosol] + gly-asn-L [extracellular] → ADP [cytosol] + Phosphate [cytosol] + H+ [cytosol] + gly-asn-L [cytosol]. Dipeptide transport via ABC system (gly-asn) (EC 3.A.1.5.-), encoded by IIKDLL_09265.
- K+ [cytosol] → K+ [extracellular]. Potassium uptake (EC 1.A.1.-.-), encoded by IIKDLL_06330.
- H2O [cytosol] + ATP [cytosol] + Ala-His [extracellular] → ADP [cytosol] + Phosphate [cytosol] + H+ [cytosol] + Ala-His [cytosol]. oligopeptide-transporting ATPase (EC 3.6.3.23, 3.A.1.5.-), encoded by IIKDLL_09265.
- H2O [cytosol] + ATP [cytosol] + Calomide [extracellular] → ADP [cytosol] + Phosphate [cytosol] + H+ [cytosol] + Calomide [cytosol]. Adenosylcobalamin transport via ABC system (periplasm) (EC 3.6.3.33), encoded by (IIKDLL_01025 or IIKDLL_02730 or IIKDLL_09005) and (IIKDLL_02735 or IIKDLL_09000) and (IIKDLL_02740 or IIKDLL_09010).
- H2O [cytosol] + ATP [cytosol] + Ala-Ala [extracellular] → ADP [cytosol] + Phosphate [cytosol] + H+ [cytosol] + Ala-Ala [cytosol]. D-alanyl-D-alanine (DalaDala) transport via ABC system (periplasm) (EC 3.6.3.23), encoded by IIKDLL_02375 and IIKDLL_02385.
- H2O [cytosol] + ATP [cytosol] + Cbl [extracellular] → ADP [cytosol] + Phosphate [cytosol] + H+ [cytosol] + Cbl [cytosol]. Cob(1)alamin transport via ABC system (periplasm) (EC 3.6.3.33), encoded by (IIKDLL_01025 or IIKDLL_02730 or IIKDLL_09005) and (IIKDLL_02735 or IIKDLL_09000) and (IIKDLL_02740 or IIKDLL_09010).
- Co2+ [cytosol] ⇌ Co2+ [extracellular]. cobalt (Co+2) transport via diffusion (extracellular to periplasm), encoded by IIKDLL_03065 or IIKDLL_10865.
- H2O [cytosol] + ATP [cytosol] + Hg2+ [cytosol] → ADP [cytosol] + Phosphate [cytosol] + H+ [cytosol] + Hg2+ [extracellular]. Mercury (Hg+2) ABC transporter (periplasm), encoded by IIKDLL_03125 or IIKDLL_03435 or IIKDLL_10675 or IIKDLL_10680.
- Propionate [extracellular] + Na+ [extracellular] ⇌ Propionate [cytosol] + Na+ [cytosol]. Na+/Propionate symporter (periplasm), encoded by IIKDLL_03525.
- Zn2+ [extracellular] + H+ [extracellular] ⇌ Zn2+ [cytosol] + H+ [cytosol]. Zn2+:proton symport, encoded by IIKDLL_10015.
- 2 H+ [cytosol] + 3 Na+ [cytosol] + 2 Reducedferredoxin [cytosol] + Methanophenazine [cytosol] ⇌ 2 H+ [extracellular] + 3 Na+ [extracellular] + 2 Oxidizedferredoxin [cytosol] + Dihydromethanophenazine [cytosol]. rxa45615_c, encoded by IIKDLL_07960 or IIKDLL_07965 or IIKDLL_07975 or IIKDLL_07955 or IIKDLL_07950 or IIKDLL_07970.
- MTTL [extracellular] ⇌ MTTL [cytosol]. Methanethiol Transport, no gene assigned.
- H2O [extracellular] ⇌ H2O [cytosol]. H2Ot5, no gene assigned.
- H+ [extracellular] + Tetrathionate [extracellular] ⇌ H+ [cytosol] + Tetrathionate [cytosol]. Tetrathionate transport in via proton symport, no gene assigned.
- Acetate [extracellular] + H+ [extracellular] ⇌ Acetate [cytosol] + H+ [cytosol]. acetate reversible transport via proton symport (EC 2.A.1.13.-), no gene assigned.
- H2O [cytosol] + ATP [cytosol] + fe3 [extracellular] → ADP [cytosol] + Phosphate [cytosol] + H+ [cytosol] + fe3 [cytosol]. ATP phosphohydrolase (ferric-ion-transporting) (EC 3.6.3.30, 7.2.2.e), no gene assigned.
- O2 [extracellular] → O2 [cytosol]. O2 transport via diffusion, no gene assigned.
- CO2 [extracellular] ⇌ CO2 [cytosol]. CO2 transporter via diffusion, no gene assigned.
- Ethanol [cytosol] ⇌ Ethanol [extracellular]. ethanol transport via diffusion (extracellular to periplasm), no gene assigned.
- n-Butanol [cytosol] ⇌ n-Butanol [extracellular]. TrnRxn_cpd03662, no gene assigned.
- Acetaldehyde [cytosol] ⇌ Acetaldehyde [extracellular]. acetaldehyde transport via diffusion (extracellular to periplasm), no gene assigned.
- H2 [cytosol] ⇌ H2 [extracellular]. hydrogen transport via diffusion (extracellular to periplasm), no gene assigned.
- H+ [extracellular] + D-Lactate [extracellular] ⇌ H+ [cytosol] + D-Lactate [cytosol]. D-lactate transport via proton symport (periplasm), no gene assigned.
- (R)-1,2-Propanediol [cytosol] ⇌ (R)-1,2-Propanediol [extracellular]. (R)-Propane-1,2-diol transport via diffusion (extracellular to periplasm), no gene assigned.
- H2S [cytosol] ⇌ H2S [extracellular]. h2s transport (periplasm), no gene assigned.
- Sulfite [cytosol] ⇌ Sulfite [extracellular]. sulfite transport via diffusion (extracellular to periplasm), no gene assigned.
- H+ [extracellular] + Melibiose [extracellular] → Melibiose [cytosol] + H+ [cytosol]. melibiose transport in via symport, no gene assigned.
- H2O [cytosol] + ATP [cytosol] + Cu2+ [extracellular] → ADP [cytosol] + Phosphate [cytosol] + Cu2+ [cytosol] + H+ [cytosol]. Copper transport via ABC system, encoded by IIKDLL_03125 or IIKDLL_03435 or IIKDLL_10675 or IIKDLL_10680.
- H2O [cytosol] + ATP [cytosol] + Cu2+ [cytosol] → ADP [cytosol] + Phosphate [cytosol] + Cu2+ [extracellular] + H+ [cytosol]. Copper-transporting ATPase (EC 3.6.3.-, 3.6.3.4, 3.A.3.-.-), encoded by IIKDLL_03125 or IIKDLL_03435 or IIKDLL_10675 or IIKDLL_10680.
- H2O [cytosol] + ATP [cytosol] + Fe2+ [extracellular] → ADP [cytosol] + Phosphate [cytosol] + H+ [cytosol] + Fe2+ [cytosol]. iron (II) transport via ABC system, encoded by IIKDLL_01630 or IIKDLL_06115.
- Fe2+ [cytosol] ⇌ Fe2+ [extracellular]. iron (II) transport via diffusion (extracellular to periplasm), encoded by IIKDLL_01630 or IIKDLL_06115 or IIKDLL_01630 or IIKDLL_06115.
- H2O [cytosol] + ATP [cytosol] + H2S2O3 [extracellular] → ADP [cytosol] + Phosphate [cytosol] + H+ [cytosol] + H2S2O3 [cytosol]. thiosulfate transport via ABC system (EC 3.6.3.25, 7.3.2.d), encoded by IIKDLL_04575.
- H2S2O3 [cytosol] ⇌ H2S2O3 [extracellular]. thiosulfate transport via diffusion (extracellular to periplasm), no gene assigned.